Pathway: Sulfur relay system - Erythrobacter sp. BLCC-B19
KEGG pathway erq04122
Organism: Erythrobacter sp. BLCC-B19 (Prokaryotes > Bacteria > Alphaproteobacteria > Erythrobacter)
Genes are placed on KEGG's reference pathway by orthology. The organism may not use every step.
Only part of this genome's gene assignments is listed here.
Class: Genetic Information Processing > Folding, sorting and degradation

Genes:
  mnmA (PS060_05975): tRNA-uridine 2-sulfurtransferase [K00566; EC 2.8.1.13]
  PS060_10440: sulfurtransferase [K01011; EC 2.8.1.1, 2.8.1.2]
  moaC (PS060_14335): cyclic pyranopterin monophosphate synthase [K03637; EC 4.6.1.17]
  moaB (PS060_13200): molybdopterin adenylyltransferase [K03638; EC 2.7.7.75]
  moaA (PS060_11245): GTP 3',8-cyclase [K03639; EC 4.1.99.22]
